GEM_ADVE_OB3b (junwony/OB3b_GEM): Phenylalanine metabolism
Organism: an organism or community that the file does not name
6 reactions and 9 genes.
The model file names no subsystems; reactions are grouped by the subsystem or pathway that their identifiers have in BiGG, VMH, KEGG or MetaCyc, so a group may be only a fragment of its pathway.

- O2 + L-Phenylalanine + Tetrahydrobiopterin → H2O + L-Tyrosine + Dihydrobiopterin in the cytosol. L-Phenylalanine,tetrahydrobiopterin:oxygen oxidoreductase (4-hydroxylating) (EC 1.14.16.1), encoded by ADVE02_v2_13212.
- L-Phenylalanine + H+ → CO2 + Phenethylamine in the cytosol. L-phenylalanine carboxy-lyase (phenylethylamine-forming) (EC 4.1.1.53, 4.1.1.28), encoded by ADVE02_v2_12593 and ADVE02_v2_12155.
- NAD + 4 H+ + (3S)-3-Hydroxyadipyl-CoA ⇌ NADH + 3-Oxoadipyl-CoA in the cytosol. (S)-3-hydroxyacyl-CoA:NAD+ oxidoreductase (EC 1.1.1.35, 1.1.1.157), encoded by ADVE02_v2_11873 and ADVE02_v2_10747.
- Pyruvate + Acetaldehyde ⇌ 4-Hydroxy-2-oxovalerate in the cytosol. 4-hydroxy-2-oxopentanoate pyruvate-lyase (acetaldehyde-forming) (EC 4.1.3.39), encoded by ADVE02_v2_13090.
- 2-Oxoglutarate + L-Phenylalanine ⇌ L-Glutamate + Phenylpyruvate in the cytosol. L-Phenylalanine:2-oxoglutarate aminotransferase (EC 2.6.1.5, 2.6.1.57, 2.6.1.58, 2.6.1.9, 2.6.1.1), encoded by ADVE02_v2_13657 and ADVE02_v2_13277.
- O2 + Phenylpyruvate → CO2 + 2-Hydroxyphenylacetate in the cytosol. Phenylpyruvate:oxygen oxidoreductase (hydroxylating,decarboxylating) (EC 1.13.11.27), encoded by ADVE02_v2_13981.